2-Oxocarboxylic acid metabolism - Mesomycoplasma hyorhinis SK76
KEGG pathway mhs01210
Organism: Mesomycoplasma hyorhinis SK76 (Prokaryotes > Bacteria > Mycoplasmatota > Mesomycoplasma)
The steps and any description are KEGG's general ones. This genome's genes are matched to them by orthology.
Class: Pathway map

2-Oxocarboxylic acids, also called 2-oxo acids and alpha-keto acids, are the most elementary set of metabolites that includes pyruvate (2-oxopropanoate), 2-oxobutanoate, oxaloacetate (2-oxosuccinate) and 2-oxoglutarate. This diagram illustrates the architecture of chain extension and modification reaction modules for 2-oxocarboxylic acids. The chain extension module RM001 is a tricarboxylic pathway where acetyl-CoA derived carbon is used to extend the chain length by one. The chain modification modules RM002 (including RM032) and RM033, together with a reductive amination step (RC00006 or RC00036), generate basic and branched-chain amino acids, respectively. The modification module RM030 is used in the biosynthesis of glucosinolates, a class of plant secondary metabolites, for conversion to oxime followed by addition of thio-glucose moiety. Furthermore, the chain extension from 2-oxoadipate to 2-oxosuberate is followed by coenzyme B biosynthesis in methonogenic archaea.

## Reactions
2-Oxoglutarate => Succinyl-CoA. 2-Oxoglutarate + CoA + NAD+ <=> Succinyl-CoA + CO2 + NADH + H+ (R08549, EC 1.2.1.105). Catalysed by dihydrolipoyl dehydrogenase: MOS_009, MOS_584.
2-Oxoadipate => Glutaryl-CoA. 2-Oxoadipate + CoA + NAD+ <=> Glutaryl-CoA + CO2 + NADH + H+ (R01933, EC 1.2.1.-). Catalysed by dihydrolipoyl dehydrogenase: MOS_009, MOS_584.
Pyruvate => Acetyl-CoA. Pyruvate + CoA + NAD+ <=> Acetyl-CoA + CO2 + NADH + H+ (R00209, EC 1.2.1.104). Catalysed by pyruvate dehydrogenase E1 component subunit alpha: MOS_587; pyruvate dehydrogenase E1 component subunit beta: MOS_586; dihydrolipoyl dehydrogenase: MOS_009, MOS_584; pyruvate dehydrogenase E2 component (dihydrolipoyllysine-residue acetyltransferase): MOS_585.
3-Methyl-2-oxobutanoic acid => 2-Methylpropanoyl-CoA. 3-Methyl-2-oxobutanoic acid + CoA + NAD+ <=> 2-Methylpropanoyl-CoA + CO2 + NADH + H+ (R01210, EC 1.2.1.25). Catalysed by dihydrolipoyl dehydrogenase: MOS_009, MOS_584.
(S)-3-Methyl-2-oxopentanoic acid => (S)-2-Methylbutanoyl-CoA. (S)-3-Methyl-2-oxopentanoic acid + CoA + NAD+ <=> (S)-2-Methylbutanoyl-CoA + CO2 + NADH + H+ (R03171, EC 1.2.1.25). Catalysed by dihydrolipoyl dehydrogenase: MOS_009, MOS_584.
4-Methyl-2-oxopentanoate => 3-Methylbutanoyl-CoA. 4-Methyl-2-oxopentanoate + CoA + NAD+ <=> 3-Methylbutanoyl-CoA + CO2 + NADH + H+ (R01651, EC 1.2.1.25). Catalysed by dihydrolipoyl dehydrogenase: MOS_009, MOS_584.

## Modules complete in this genome
Pyruvate oxidation, pyruvate => acetyl-CoA (M00307)
